Pathway: Protein export - Candidatus Kinetoplastidibacterium crithidiae (ex Angomonas deanei ATCC 30255)
KEGG pathway kci03060
Organism: Candidatus Kinetoplastidibacterium crithidiae (ex Angomonas deanei ATCC 30255) (Prokaryotes > Bacteria > Betaproteobacteria > Kinetoplastidibacterium)
Genes are placed on KEGG's reference pathway by orthology. The organism may not use every step.
Class: Genetic Information Processing > Folding, sorting and degradation

Genes:
- secY (CKCE_0567): preprotein translocase subunit SecY [K03076]
- CKCE_0111: hypothetical protein [K03075]
- secD (CKCE_0731): preprotein translocase subunit SecD [K03072]
- secF (CKCE_0730): preprotein translocase subunit SecF [K03074]
- CKCE_0732: preprotein translocase subunit YajC [K03210]
- yidC (CKCE_0607): preprotein translocase subunit YidC [K03217]
- secA (CKCE_0047): preprotein translocase subunit SecA [K03070; EC 7.4.2.8]
- secB (CKCE_0492): preprotein translocase subunit SecB [K03071]
- CKCE_0691: signal recognition particle subunit SRP54 [K03106; EC 3.6.5.4]
- CKCE_0354: fused signal recognition particle receptor [K03110]
- lepB (CKCE_0159): signal peptidase I [K03100; EC 3.4.21.89]
- CKCE_0396: signal peptidase II [K03101; EC 3.4.23.36]
